Achromobacter xylosoxidans AC5204_G1324 (cristalzucsd/Achromobacter_xylosoxidans): Methylglyoxal Metabolism
Organism: Achromobacter xylosoxidans
6 reactions and 8 genes.
The model file names no subsystems; reactions are grouped by the subsystem or pathway that their identifiers have in BiGG, VMH, KEGG or MetaCyc, so a group may be only a fragment of its pathway.

1. Methylglyoxal synthase (MGSA), EC 4.2.3.3
   Dihydroxyacetone phosphate => Phosphate + Methylglyoxal  (cytoplasm)
   Genes: fig|222.462.peg.4861

2. Lactoylglutathione lyase (LGTHL), EC 4.4.1.5
   Reduced glutathione + Methylglyoxal => (R)-S-Lactoylglutathione  (cytoplasm)
   Genes: fig|222.462.peg.793

3. Hydroxyacylglutathione hydrolase (GLYOX), EC 3.1.2.6
   (R)-S-Lactoylglutathione + H2O => H+ + Reduced glutathione + D-Lactate  (cytoplasm)
   Genes: fig|222.462.peg.992

4. Aldose reductase (methylglyoxal) (ALR2), EC 1.1.1.-
   H+ + Methylglyoxal + NADPH => NADP+ + Acetol cytosol  (cytoplasm)
   Genes: fig|222.462.peg.3191 or fig|222.462.peg.6855 or fig|222.462.peg.3689

5. D-Lactaldehyde:NAD+ 1-oxidoreductase (LALDO2x), EC 1.1.1.79, 1.1.1.78
   H+ + Methylglyoxal + NADH => NAD+ + D-Lactaldehyde  (cytoplasm)
   Genes: fig|222.462.peg.4224

6. Aldose reductase (methylglyoxal) (nadh) (ALR2x)
   H+ + Methylglyoxal + NADH => NAD+ + Acetol cytosol  (cytoplasm)
   Genes: fig|222.462.peg.3443